SRR9222458.asm1 (Gibbons-Lab/2021_microbiome_course_data): Nucleotide Metabolism
Organism: an organism or community that the file does not name
44 reactions and 16 genes.
The model file names no subsystems; reactions are grouped by the subsystem or pathway that their identifiers have in BiGG, VMH, KEGG or MetaCyc, so a group may be only a fragment of its pathway.

1. Adenylate kinase (Inorganic triphosphate), EC 2.7.4.3
   AMP + Inorganic triphosphate <=> ADP + Diphosphate  (cytosol)
   Genes: k141_52_63
   MetaNetX MNXR95451

2. Adenylate kinase (Inorganic triphosphate)
   AMP + Inorganic triphosphate <=> ADP + Diphosphate  (cytosol)
   Genes: k141_52_63

3. Aspartate carbamoyltransferase
   L-Aspartate + Carbamoyl phosphate => N-Carbamoyl-L-aspartate + H+ + Phosphate  (cytosol)
   Genes: k141_163_190

4. ATP pyridoxal 5'-phosphotransferase
   ATP + Pyridoxamine => ADP + Pyridoxamine 5'-phosphate + H+  (cytosol)
   Genes: k141_163_34

5. DTTP cytidine 5'-phosphotransferase
   Cytidine + DTTP <=> CMP + DTDP + H+  (cytosol)
   Genes: k141_64_3

6. CTP synthase  NH3, EC 6.3.4.2
   ATP + Ammonium + UTP => ADP + CTP + 2 H+ + Phosphate  (cytosol)
   Genes: k141_163_96
   Rhea 16597, 16598; KEGG R00571; MetaNetX MNXR96944

7. Cytidine kinase (ATP)
   ATP + Cytidine => ADP + CMP + H+  (cytosol)
   Genes: k141_64_3

8. Cytidine kinase (GTP)
   Cytidine + GTP => CMP + GDP + H+  (cytosol)
   Genes: k141_64_3

9. Cytidylate kinase (dCMP,dGTP)
   Cytidine + DGTP <=> CMP + DGDP + H+  (cytosol)
   Genes: k141_64_3

10. DATP cytidine 5'-phosphotransferase
   Cytidine + DATP => CMP + DADP + H+  (cytosol)
   Genes: k141_64_3

11. DATP uridine 5'-phosphotransferase
   DATP + Uridine => DADP + UMP + H+  (cytosol)
   Genes: k141_64_3

12. DCTP cytidine 5'-phosphotransferase
   Cytidine + DCTP => CMP + DCDP + H+  (cytosol)
   Genes: k141_64_3

13. DGTP uridine 5'-phosphotransferase
   DGTP + Uridine => DGDP + UMP + H+  (cytosol)
   Genes: k141_64_3

14. Dihydoorotic acid dehydrogenase NAD
   (S)-Dihydroorotate + NAD+ => H+ + NADH + Orotate  (cytosol)
   Genes: k141_125_10 and k141_125_9

15. Deoxyribokinase
   ATP + Deoxyribose => 2-Deoxy-D-ribose 5-phosphate + ADP + H+  (cytosol)
   Genes: k141_136_12

16. DTTP uridine 5'-phosphotransferase
   DTTP + Uridine => DTDP + UMP + H+  (cytosol)
   Genes: k141_64_3

17. DUTP cytidine 5'-phosphotransferase
   Cytidine + DUTP => CMP + DUDP + H+  (cytosol)
   Genes: k141_64_3

18. DUTP uridine 5'-phosphotransferase
   DUTP + Uridine => DUDP + UMP + H+  (cytosol)
   Genes: k141_64_3

19. Glutamyl-tRNA synthetase
   ATP + L-Glutamate + TRNA (Glu) => AMP + L-Glutamyl-tRNA(Glu) + Diphosphate  (cytosol)
   Genes: k141_51_17

20. 5-Methylcytosine aminohydrolase, EC 3.5.4.1
   5-Methylcytosine + H2O + H+ => Ammonium + Thymine  (cytosol)
   Genes: k141_104_12 or k141_95_12
   Rhea 30759, 30760; KEGG R01411; MetaNetX MNXR101425

21. 5'-nucleotidase (dUMP)
   DUMP + H2O => Deoxyuridine + Phosphate  (cytosol)
   Genes: k141_163_28

22. Deoxyuridine phosphorylase
   Deoxyuridine + Phosphate <=> 2-Deoxy-D-ribose 1-phosphate + Uracil  (cytosol)
   Genes: k141_113_33 or k141_65_115

23. Purine-nucleoside phosphorylase (Deoxyadenosine)
   Deoxyadenosine + Phosphate <=> 2-Deoxy-D-ribose 1-phosphate + Adenine  (cytosol)
   Genes: k141_113_33

24. Purine-nucleoside phosphorylase (Deoxyguanosine)
   Deoxyguanosine + Phosphate <=> 2-Deoxy-D-ribose 1-phosphate + Guanine  (cytosol)
   Genes: k141_113_33

25. Purine-nucleoside phosphorylase (Deoxyinosine)
   Deoxyinosine + Phosphate <=> 2-Deoxy-D-ribose 1-phosphate + Hypoxanthine  (cytosol)
   Genes: k141_113_33

26. Purine-nucleoside phosphorylase (Inosine)
   Inosine + Phosphate <=> Hypoxanthine + Alpha-D-Ribose 1-phosphate  (cytosol)
   Genes: k141_113_33

27. Purine-nucleoside phosphorylase (Adenosine)
   Adenosine + Phosphate <=> Adenine + Alpha-D-Ribose 1-phosphate  (cytosol)
   Genes: k141_113_33

28. Purine-nucleoside phosphorylase (Xanthosine)
   Phosphate + Xanthosine <=> Alpha-D-Ribose 1-phosphate + Xanthine  (cytosol)
   Genes: k141_113_33

29. Pyrimidine-nucleoside phosphorylase (cytosine)
   Cytidine + Phosphate <=> Cytosine + Alpha-D-Ribose 1-phosphate  (cytosol)
   Genes: k141_65_115

30. Nucleoside triphosphate pyrophosphorylase (ditp)
   DITP(4-) + H2O => DIMP C10H12N4O7P + Diphosphate + H+  (cytosol)
   Genes: k141_146_14

31. Nucleoside triphosphate pyrophosphorylase (xtp)
   H2O + XTP => Diphosphate + Xanthosine 5'-phosphate + H+  (cytosol)
   Genes: k141_146_14

32. Nucleoside triphosphate pyrophosphorylase (dgtp)
   DGTP + H2O => DGMP + Diphosphate + H+  (cytosol)
   Genes: k141_146_14

33. Nucleoside triphosphate pyrophosphorylase (gtp)
   GTP + H2O => GMP + Diphosphate + H+  (cytosol)
   Genes: k141_146_14

34. Nucleoside triphosphate pyrophosphorylase (utp)
   H2O + UTP => Diphosphate + UMP + H+  (cytosol)
   Genes: k141_146_14

35. Nucleoside triphosphate pyrophosphorylase (itp)
   H2O + ITP => IMP + Diphosphate + H+  (cytosol)
   Genes: k141_146_14

36. Purine-nucleoside phosphorylase (Guanosine)
   Guanosine + Phosphate => Guanine + Alpha-D-Ribose 1-phosphate  (cytosol)
   Genes: k141_113_33

37. Pyrimidine-nucleoside phosphorylase (uracil)
   Phosphate + Uridine => Alpha-D-Ribose 1-phosphate + Uracil  (cytosol)
   Genes: k141_65_115

38. UTP cytidine 5'-phosphotransferase
   Cytidine + UTP => CMP + UDP + H+  (cytosol)
   Genes: k141_64_3

39. DCTP uridine 5'-phosphotransferase
   DCTP + Uridine => DCDP + UMP + H+  (cytosol)
   Genes: k141_64_3

40. UTP uridine 5'-phosphotransferase
   Uridine + UTP => UDP + UMP + H+  (cytosol)
   Genes: k141_64_3

41. Uridine kinase (ATP:Uridine)
   ATP + Uridine => ADP + UMP + H+  (cytosol)
   Genes: k141_64_3

42. Uridine kinase (GTP:Uridine)
   GTP + Uridine => GDP + UMP + H+  (cytosol)
   Genes: k141_64_3

43. Uridine kinase (ITP:Uridine)
   ITP + Uridine => IDP + UMP + H+  (cytosol)
   Genes: k141_64_3

44. ITP cytidine 5'-phosphotransferase
   Cytidine + ITP => CMP + IDP + H+  (cytosol)
   Genes: k141_46_46

Genes: k141_52_63, k141_163_190, k141_163_34, k141_64_3, k141_163_96, k141_125_10, k141_125_9, k141_136_12, k141_113_33, k141_65_115, k141_51_17, k141_104_12, k141_95_12, k141_163_28, k141_146_14, k141_46_46